De Novo Triacylglycerol Biosynthesis TG(18:2(9Z,12Z)/22:0/22:0) (SMP0075566, PW076582)

Organism: Bos taurus
Category: Metabolite Pathway / Metabolic

Reactions and transport
1. NADH + Dihydroxyacetone phosphate + Hydrogen Ion => NAD + Glycerol 3-phosphate; catalyst: Glycerol-3-phosphate dehydrogenase [NAD(+)], cytoplasmic (GPD1)
2. Linoleoyl-CoA + Glycerol 3-phosphate => Coenzyme A + LPA(18:2(9Z,12Z)/0:0); catalyst: Dihydroxyacetone phosphate acyltransferase (GNPAT)
3. Transport: LPA(18:2(9Z,12Z)/0:0) [Mitochondrial Outer Membrane] => LPA(18:2(9Z,12Z)/0:0) [Endoplasmic Reticulum Membrane]
4. LPA(18:2(9Z,12Z)/0:0) + Docosanoyl-CoA => Coenzyme A + PA(18:2(9Z,12Z)/22:0); catalyst: 1-acyl-sn-glycerol-3-phosphate acyltransferase alpha (AGPAT1)
5. Water + PA(18:2(9Z,12Z)/22:0) => DG(18:2(9Z,12Z)/22:0/0:0) + Phosphate; catalyst: Lipin 1 (LPIN1)
6. DG(18:2(9Z,12Z)/22:0/0:0) + Docosanoyl-CoA => Coenzyme A + TG(18:2(9Z,12Z)/22:0/22:0); catalyst: Diacylglycerol O-acyltransferase 1 (DGAT1)

Linked pathways
Glycolysis via Dihydroxyacetone phosphate

Proteins
Glycerol-3-phosphate dehydrogenase [NAD(+)], cytoplasmic (GPD1, Q5EA88); Dihydroxyacetone phosphate acyltransferase (GNPAT, A4IF87); Lipin 1 (LPIN1, E1BPE8); Diacylglycerol O-acyltransferase 1 (DGAT1, Q8MK44); 1-acyl-sn-glycerol-3-phosphate acyltransferase alpha (AGPAT1, Q95JH2)

Metabolites
Coenzyme A; DG(18:2(9Z,12Z)/22:0/0:0); Dihydroxyacetone phosphate; Docosanoyl-CoA; Glycerol 3-phosphate; Hydrogen Ion; LPA(18:2(9Z,12Z)/0:0); Linoleoyl-CoA; NAD; NADH; PA(18:2(9Z,12Z)/22:0); Phosphate; TG(18:2(9Z,12Z)/22:0/22:0); Water

Description
A triglyceride (TG, triacylglycerol, TAG, or triacylglyceride) is an ester derived from glycerol and three fatty acids. Triglycerides are the main constituents of body fat in humans and other animals, as well as vegetable fat. They are also present in the blood to enable the bidirectional transference of adipose fat and blood glucose from the liver, and are a major component of human skin oils (Wikipedia). De novo biosynthesis of triglycerides is also known as the phosphatidic acid pathway, and it is mainly associated with the liver and adipose tissue. All membrane-localized enzymes are coloured dark green in the image. First, dihydroxyacetone phosphate (or glycerone phosphate) from glycolysis is used by the cytosolic enzyme glycerol-3-phosphate dehydrogenase [NAD(+)] to synthesize sn-glycerol 3-phosphate. Second, the mitochondrial outer membrane enzyme glycerol-3-phosphate acyltransferase esterifies an acyl-group to the sn-1 position of sn-glycerol 3-phosphate to form 1-acyl-sn-glycerol 3-phosphate (lysophosphatidic acid or LPA). The next three steps are localized to the endoplasmic reticulum membrane. The enzyme 1-acyl-sn-glycerol-3-phosphate acyltransferase converts LPA into phosphatidic acid (1,2-diacyl-sn-glycerol 3-phosphate) by esterifying an acyl-group to the sn-2 position of the glycerol backbone. Next, magnesium-dependent phosphatidate phosphatase catalyzes the conversion of phosphatidic acid into diacylglycerol. Last, the enzyme diacylglycerol O-acyltransferase synthesizes triacylglycerol from diacylglycerol and a fatty acyl-CoA.

References
PMID 8944226, PMID 16305752, PMID 11860120, PMID 19393038, PMID 11827942, PMID 12077321